158847.0 (lanl/friendlyNets): Fatty acid biosynthesis
Organism: Megamonas hypermegale
24 reactions and 9 genes.
The model file names no subsystems; reactions are grouped by the subsystem or pathway that their identifiers have in BiGG, VMH, KEGG or MetaCyc, so a group may be only a fragment of its pathway.

1. (3R)-3-Hydroxybutanoyl-[acyl-carrier-protein] hydro-lyase (rxn05334_c0), EC 2.3.1.85, 2.3.1.86, 4.2.1.58
   (R)-3-Hydroxyoctanoyl-[acyl-carrier protein] <-> (2E)-Octenoyl-[acp] + H2O  (cytosol)
   Genes: SNU94341.1

2. (3R)-3-Hydroxybutanoyl-[acyl-carrier-protein] hydro-lyase (rxn05329_c0), EC 4.2.1.58
   (R)-3-Hydroxybutanoyl-[acyl-carrier protein] <-> But-2-enoyl-[acyl-carrier protein] + H2O  (cytosol)
   Genes: SNU94341.1

3. (3R)-3-Hydroxypalmitoyl-[acyl-carrier-protein] hydro-lyase (rxn05335_c0), EC 2.3.1.85, 2.3.1.86, 4.2.1.59
   HMA <-> (2E)-Tetradecenoyl-[acp] + H2O  (cytosol)
   Genes: SNU94341.1

4. (3R)-3-Hydroxypalmitoyl-[acyl-carrier-protein]:NADP+ oxidoreductase (rxn05336_c0), EC 1.1.1.100, 2.3.1.85, 2.3.1.86
   R-3-hydroxypalmitoyl-acyl-carrierprotein- + NADP <-> 3-oxohexadecanoyl-acp + NADPH  (cytosol)
   Genes: SNV00519.1

5. (3R)-3-Hydroxydodecanoyl-[acyl-carrier-protein]:NADP+ oxidoreductase (rxn05340_c0), EC 1.1.1.100, 2.3.1.85, 2.3.1.86
   D-3-Hydroxydodecanoyl-[acp] + NADP <-> NADPH + 3-oxododecanoyl-acp  (cytosol)
   Genes: SNV00519.1

6. (3R)-3-Hydroxydecanoyl-[acyl-carrier-protein]:NADP+ oxidoreductase (rxn05338_c0), EC 1.1.1.100, 2.3.1.85, 2.3.1.86
   (R)-3-Hydroxydecanoyl-[acyl-carrier protein] + NADP <-> 3-oxodecanoyl-acp + NADPH + H+  (cytosol)
   Genes: SNV00519.1

7. (3R)-3-Hydroxyhexanoyl-[acyl-carrier-protein]:NADP+ oxidoreductase (rxn05337_c0), EC 1.1.1.100, 2.3.1.85, 2.3.1.86
   D-3-Hydroxyhexanoyl-[acp] + NADP <-> NADPH + 3-Oxohexanoyl-[acp]  (cytosol)
   Genes: SNV00519.1

8. (3R)-3-Hydroxybutanoyl-[acyl-carrier-protein] hydro-lyase (rxn05330_c0), EC 2.3.1.85, 2.3.1.86, 4.2.1.58
   D-3-Hydroxyhexanoyl-[acp] <-> (2E)-Hexenoyl-[acp] + H2O  (cytosol)
   Genes: SNU94341.1

9. (3R)-3-Hydroxybutanoyl-[acyl-carrier protein]:NADP+ oxidoreductase (rxn05339_c0), EC 1.1.1.100, 2.3.1.85, 2.3.1.86
   NADP + (R)-3-Hydroxybutanoyl-[acyl-carrier protein] <-> NADPH + Acetoacetyl-ACP  (cytosol)
   Genes: SNV00519.1

10. Palmitate:CoA ligase (AMP-forming) (rxn00947_c0), EC 6.2.1.3
   Palmitate + ATP + CoA -> Palmitoyl-CoA + PPi + AMP + H+  (cytosol)
   Genes: SNV00341.1

11. (3R)-3-Hydroxytetradecanoyl-[acyl-carrier-protein]:NADP+ oxidoreductase (rxn05342_c0), EC 1.1.1.100, 2.3.1.85, 2.3.1.86
   NADP + HMA <-> NADPH + 3-oxotetradecanoyl-acp  (cytosol)
   Genes: SNV00519.1

12. (3R)-3-Hydroxybutanoyl-[acyl-carrier-protein] hydro-lyase (rxn05331_c0), EC 2.3.1.85, 2.3.1.86, 4.2.1.58
   D-3-Hydroxydodecanoyl-[acp] <-> (2E)-Dodecenoyl-[acp] + H2O  (cytosol)
   Genes: SNU94341.1

13. Acetyl-CoA:carbon-dioxide ligase (ADP-forming) (rxn00533_c0), EC 6.4.1.2
   ATP + Acetyl-CoA + H2CO3 -> ADP + Phosphate + H+ + Malonyl-CoA  (cytosol)
   Genes: SNV00121.1 or SNV00108.1 or SNV00121.1

14. Malonyl-CoA:[acyl-carrier-protein] S-malonyltransferase (rxn05465_c0), EC 2.3.1.39, 2.3.1.85, 2.3.1.86
   H+ + Malonyl-CoA + ACP <-> CoA + Malonyl-acyl-carrierprotein-  (cytosol)
   Genes: SNV00523.1 or SNV00515.1

15. butyryl-[acyl-carrier protein]:malonyl-[acyl-carrier-protein] C-acyltransferase (decarboxylating) (rxn05346_c0), EC 2.3.1.179, 2.3.1.180, 2.3.1.41
   Butyryl-ACP + Malonyl-acyl-carrierprotein- -> 3-Oxohexanoyl-[acp] + CO2 + ACP  (cytosol)
   Genes: SNV00509.1

16. acetyl-CoA:[acyl-carrier-protein] S-acetyltransferase (rxn05349_c0), EC 2.3.1.179, 2.3.1.180, 2.3.1.38
   Acetyl-CoA + ACP <-> CoA + Acetyl-ACP  (cytosol)
   Genes: SNV00515.1

17. Acyl-[acyl-carrier-protein]:malonyl-[acyl-carrier-protein] C-acyltransferase (decarboxylating) (rxn05347_c0), EC 2.3.1.179, 2.3.1.180, 2.3.1.41
   Acetyl-ACP + Malonyl-acyl-carrierprotein- -> CO2 + Acetoacetyl-ACP + ACP  (cytosol)
   Genes: SNV00509.1

18. hexanoyl-[acyl-carrier protein]:malonyl-[acyl-carrier-protein] C-acyltransferase (decarboxylating) (rxn05350_c0), EC 2.3.1.179, 2.3.1.180, 2.3.1.41
   Hexanoyl-ACP + H+ + Malonyl-acyl-carrierprotein- -> 3-oxooctanoyl-acp + CO2 + ACP  (cytosol)
   Genes: SNV00509.1

19. (3R)-3-Hydroxyoctanoyl-[acyl-carrier-protein]:NADP+ oxidoreductase (rxn05341_c0), EC 1.1.1.100, 2.3.1.85, 2.3.1.86
   NADP + (R)-3-Hydroxyoctanoyl-[acyl-carrier protein] <-> NADPH + H+ + 3-oxooctanoyl-acp  (cytosol)
   Genes: SNV00519.1

20. FabH (rxn08766_c0), EC 2.3.1.180
   Acetyl-CoA + Malonyl-acyl-carrierprotein- -> Acetoacetyl-ACP + CoA + CO2  (cytosol)
   Genes: SNV00530.1

21. Decanoyl-[acyl-carrier protein]:malonyl-[acyl-carrier-protein] C-acyltransferase (decarboxylating) (rxn05348_c0), EC 2.3.1.179, 2.3.1.180, 2.3.1.41
   Decanoyl-ACP + Malonyl-acyl-carrierprotein- -> 3-oxododecanoyl-acp + CO2 + ACP  (cytosol)
   Genes: SNV00509.1

22. dodecanoyl-[acyl-carrier-protein]:malonyl-[acyl-carrier-protein] C-acyltransferase (decarboxylating) (rxn05345_c0), EC 2.3.1.179, 2.3.1.180, 2.3.1.41
   Dodecanoyl-ACP + Malonyl-acyl-carrierprotein- -> 3-oxotetradecanoyl-acp + CO2 + ACP  (cytosol)
   Genes: SNV00509.1

23. Tetradecanoyl-[acyl-carrier protein]:malonyl-[acyl-carrier-protein] C-acyltransferase (decarboxylating) (rxn05344_c0), EC 2.3.1.179, 2.3.1.180, 2.3.1.41
   Myristoyl-ACP + Malonyl-acyl-carrierprotein- -> CO2 + 3-oxohexadecanoyl-acp + ACP  (cytosol)
   Genes: SNV00509.1

24. Octanoyl-[acyl-carrier protein]:malonyl-[acyl-carrier-protein] C-acyltransferase (decarboxylating) (rxn05343_c0), EC 2.3.1.179, 2.3.1.180, 2.3.1.41
   Octanoyl-ACP + Malonyl-acyl-carrierprotein- -> CO2 + 3-oxodecanoyl-acp + ACP  (cytosol)
   Genes: SNV00509.1